Pyruvate metabolism in Escherichia coli KTE50
Subsystem of AGORA2 Escherichia coli KTE50, a genome-scale metabolic model of Escherichia coli KTE50, version 2.01. It holds 34 reactions and 68 genes.

- (3S)-citramalyl-CoA(5-) <=> H2O + itaconyl-CoA(5-) in the cytosol. L-Citramalyl-CoA hydro-lyase, encoded by A1S9_RS18710.
- Aminoacetaldehyde + H2O + NAD+ <=> Glycine + 2 H+ + NADH in the cytosol. aldehyde dehydrogenase (aminoacetaldehyde, nad[c]) (EC 1.2.1.3), encoded by WP_000183978.1 or WP_001587020.1 or WP_000153502.1 or WP_001075657.1.
- (R)-Acetoin <=> (S)-Acetoin in the cytosol. (R)-Acetoin racemase, encoded by A1S9_RS20420 or WP_000816280.1.
- CO2 + NADH + Succinyl-CoA => 2-Oxoglutarate + CoA + NAD+ in the cytosol. 2-Oxogluterate synthase (EC 1.2.4.2, 1.8.1.4, 2.3.1.61), encoded by A1S9_RS11440 or A1S9_RS11435.
- D-Glyceraldehyde + H+ + NADH <=> Glycerol + NAD+ in the cytosol. alcohol dehydrogenase (glycerol) (EC 1.1.1.1), encoded by A1S9_RS15810 or WP_000855625.1 or A1S9_RS13505 or WP_001058802.1 or A1S9_RS19280 or A1S9_RS08985 or A1S9_RS07435.
- H2O + (S)-lactaldehyde + NAD+ => 2 H+ + L-lactate + NADH in the cytosol. Lactaldehyde Dehydrogenase (EC 1.2.1.22), encoded by A1S9_RS19285 or A1S9_RS07735.
- L-lactate => Acetaldehyde + Formate in the cytosol. S lactate acetaldehyde lyase formate forming, encoded by A1S9_RS15220.
- Acetaldehyde + CoA + NAD+ <=> Acetyl-CoA + H+ + NADH in the cytosol. acetaldehyde dehydrogenase (acetylating) (EC 1.2.1.10), encoded by WP_000044308.1 or A1S9_RS02580 or A1S9_RS08985.
- Acetyl-CoA + Carboxybiotin-carboxyl-carrier protein => Holocarboxylase (biotin covalent bound to Lys residue of apoC) + Malonyl-CoA in the cytosol. Acetyl-CoA:carbon-dioxide ligase (ADP-forming) (EC 6.4.1.2), encoded by A1S9_RS14200 and A1S9_RS03135.
- Acetyl-CoA + CO2 + Reduced ferredoxin <=> CoA + Oxidized ferredoxin + H+ + Pyruvate in the cytosol. Pyruvate-flavodoxin oxidoreductase (EC 1.2.7.-) (EC 1.2.7.1), encoded by A1S9_RS07835.
- 2-Oxobutanoate + H+ + Pyruvate => (S)-2-Aceto-2-hydroxybutanoate + CO2 in the cytosol. 2-aceto-2-hydroxybutanoate synthase (EC 2.2.1.6), encoded by WP_000751630.1 or WP_000168468.1.
- Propanal + Pyruvate <=> 4-Hydroxy-2-oxohexanoate in the cytosol. 4-hydroxy-2-oxohexanoate pyruvate-lyase (propanal-forming), encoded by WP_001013507.1 or A1S9_RS13375.
- D-lactate + NAD+ <=> H+ + NADH + Pyruvate in the cytosol. D-Lactate Dehydrogenase (EC 1.1.1.28), encoded by (A1S9_RS07820 or A1S9_RS04040) or (A1S9_RS04040 or A1S9_RS07820).
- CoA + Pyruvate => Acetyl-CoA + Formate in the cytosol. pyruvate formate lyase (EC 2.3.1.54), encoded by (A1S9_RS10925 or A1S9_RS17430 or A1S9_RS21645) or (A1S9_RS17425 or A1S9_RS10530 or A1S9_RS10920).
- Acetyl-CoA + phosphate <=> Acetyl phosphate + CoA in the cytosol. phosphotransacetylase (EC 2.3.1.8), encoded by A1S9_RS03230 or WP_000582992.1 or WP_000086716.1.
- Acetate + ATP <=> Acetyl phosphate + ADP in the cytosol. acetate kinase (EC 2.7.2.1), encoded by (A1S9_RS03235 or WP_000095707.1 or A1S9_RS21640) or A1S9_RS21640.
- Acetyl phosphate + H2O => Acetate + H+ + phosphate in the cytosol. acylphosphatase (2) (EC 3.6.1.7), encoded by A1S9_RS10240.
- Acetate + Diphosphate => Acetyl phosphate + phosphate in the cytosol. Pyrophosphate:acetate phosphotransferase, encoded by WP_000661623.1 or A1S9_RS13520 or WP_000855403.1 or WP_000037986.1 or A1S9_RS12560.
- Formate + H+ => CO2 + Hydrogen in the cytosol. Formate-hydrogen lyase (EC 1.2.1.2, 1.12.1.2), no gene assigned.
- H2O + Pyruvate + Ubiquinone-8 => Acetate + CO2 + Ubiquinol-8 in the cytosol. pyruvate oxidase (EC 1.2.2.2), encoded by A1S9_RS10670.
- H+ + O2 + phosphate + Pyruvate => Acetyl phosphate + CO2 + Hydrogen peroxide in the cytosol. pyruvate oxidase (EC 1.2.3.3), encoded by WP_000815339.1.
- 2 Ferricytochrome c + L-lactate => 2 Ferrocytochrome C + 2 H+ + Pyruvate in the cytosol. L-Lactate dehydrogenase, irreversible, encoded by A1S9_RS19200.
- L-lactate + Ubiquinone-8 => Pyruvate + Ubiquinol-8 in the cytosol. L-Lactate dehydrogenase (ubiquinone) (EC 1.1.2.3), encoded by A1S9_RS19200.
- L-lactate + Menaquinone 8 => Menaquinol 8 + Pyruvate in the cytosol. L-Lactate dehydrogenase (menaquinone) (EC 1.1.2.3), encoded by A1S9_RS19200.
- glycolaldehyde + H+ + NADH <=> 1,2-Ethanediol + NAD+ in the cytosol. Lactaldehyde reductase (glycolaldehyde), encoded by WP_001587370.1 or A1S9_RS01010.
- L-malate + NADP+ => CO2 + NADPH + Pyruvate in the cytosol. Malic Enzyme (NADP) (EC 1.1.1.40), encoded by WP_000342645.1 or A1S9_RS02540.
- glycerone + Phosphoenolpyruvate => Dihydroxyacetone phosphate + Pyruvate in the cytosol. Dihydroxyacetone phosphotransferase (EC 2.7.1.121), encoded by A1S9_RS09175 or A1S9_RS09175 or A1S9_RS09175 or A1S9_RS09170 or A1S9_RS09175 or A1S9_RS09165.
- Dihydroxyacetone phosphate => methylglyoxal + phosphate in the cytosol. Methylglyoxal Synthase (EC 4.2.3.3), encoded by WP_000424181.1 or A1S9_RS10265.
- Reduced glutathione + methylglyoxal => (R)-S-lactoylglutathionate(1-) in the cytosol. Lactoylglutathione Lyase (EC 4.4.1.5), encoded by A1S9_RS06430 or WP_001237796.1.
- H2O + (R)-S-lactoylglutathionate(1-) => Reduced glutathione + H+ + D-lactate in the cytosol. Hydroxyacylglutathione Hydrolase (EC 3.1.2.6), encoded by A1S9_RS14065 or WP_001052736.1.
- 2 Ferricytochrome c + D-lactate => 2 Ferrocytochrome C + 2 H+ + Pyruvate in the cytosol. D-Lactate dehydrogenase irreversible (EC 1.1.2.4, 1.1.2.5), encoded by A1S9_RS04040 or A1S9_RS07820.
- D-lactate + Ubiquinone-8 => Pyruvate + Ubiquinol-8 in the cytosol. D-lactate dehydrogenase (EC 1.1.2.4), encoded by A1S9_RS07820 or A1S9_RS04040.
- CO2 + H2O + Phosphoenolpyruvate => H+ + Oxaloacetate + phosphate in the cytosol. phosphoenolpyruvate carboxylase (EC 4.1.1.31), encoded by A1S9_RS17405 or WP_001005578.1.
- Oxaloacetate + Diphosphate => CO2 + Phosphoenolpyruvate + phosphate in the cytosol. Pyrophosphate:oxaloacetate carboxy-lyase (transphosphorylating), encoded by A1S9_RS00370 or WP_000122080.1.